Pathway: Ribosome - Halorhabdus sp. SVX81
KEGG pathway hasv03010
Organism: Halorhabdus sp. SVX81 (Prokaryotes > Archaea > Methanobacteriota > Halorhabdus)
Derived from the reference map by orthology, which does not show that the pathway is active here.
Class: Genetic Information Processing > Translation

## Genes
* rplA (SVXHr_1330): large subunit ribosomal protein L1 [K02863]
* rplJ (SVXHr_1329): large subunit ribosomal protein L10 [K02864]
* rplP (SVXHr_2018): large subunit ribosomal protein L10e [K02866]
* rplK (SVXHr_1332): large subunit ribosomal protein L11 [K02867]
* rpp1a (SVXHr_1328): large subunit ribosomal protein L12 [K02869]
* rplN (SVXHr_2269): large subunit ribosomal protein L14 [K02874]
* rplO (SVXHr_2257): large subunit ribosomal protein L15 [K02876]
* rpl15a (SVXHr_2174): large subunit ribosomal protein L15e [K02877]
* rplR (SVXHr_2260): large subunit ribosomal protein L18 [K02881]
* rpl18a (SVXHr_2045): large subunit ribosomal protein L18e [K02883]
* rpl19a (SVXHr_2261): large subunit ribosomal protein L19e [K02885]
* rpl21a (SVXHr_1970): large subunit ribosomal protein L21e [K02889]
* rplV (SVXHr_2274): large subunit ribosomal protein L22 [K02890]
* rplW (SVXHr_2277): large subunit ribosomal protein L23 [K02892]
* rplX (SVXHr_2268): large subunit ribosomal protein L24 [K02895]
* rpl24a (SVXHr_0847): large subunit ribosomal protein L24e [K02896]
* rpmC (SVXHr_2272): large subunit ribosomal protein L29 [K02904]
* rplC (SVXHr_2279): large subunit ribosomal protein L3 [K02906]
* rpmD (SVXHr_2258): large subunit ribosomal protein L30 [K02907]
* rpl31a (SVXHr_0619): large subunit ribosomal protein L31e [K02910]
* rpl32 (SVXHr_2262): large subunit ribosomal protein L32e [K02912]
* rpl43a (SVXHr_1906): large subunit ribosomal protein L37Ae [K02921]
* rpl37a (SVXHr_0925): large subunit ribosomal protein L37e [K02922]
* rpl39 (SVXHr_0618): large subunit ribosomal protein L39e [K02924]
* rpl40a (SVXHr_0307): ubiquitin-large subunit ribosomal protein L40e [K02927]
* rpl44a (SVXHr_1786): large subunit ribosomal protein L44e [K02929]
* rplD (SVXHr_2278): large subunit ribosomal protein L4e [K02930]
* rplE (SVXHr_2266): large subunit ribosomal protein L5 [K02931]
* rplF (SVXHr_2263): Ribosomal protein L6P [K02933]
* rpl7Ae (SVXHr_0849): large subunit ribosomal protein L7Ae [K02936]
* rpsK (SVXHr_2042): small subunit ribosomal protein S11 [K02948]
* rpsL (SVXHr_2176): small subunit ribosomal protein S12 [K02950]
* rpsM (SVXHr_2040): small subunit ribosomal protein S13 [K02952]
* rpsN (SVXHr_2265): small subunit ribosomal protein S14 [K02954]
* rpsO (SVXHr_0868): small subunit ribosomal protein S15 [K02956]
* rpsQ (SVXHr_2270): small subunit ribosomal protein S17 [K02961]
* rps17a (SVXHr_0837): small subunit ribosomal protein S17e [K02962]
* rpsS (SVXHr_2275): small subunit ribosomal protein S19 [K02965]
* rps19a (SVXHr_2595): small subunit ribosomal protein S19e [K02966]
* rpsB (SVXHr_2051): small subunit ribosomal protein S2 [K02967]
* rps24a (SVXHr_2566): small subunit ribosomal protein S24e [K02974]
* rps27ae (SVXHr_2565): ubiquitin-small subunit ribosomal protein S27Ae [K02977]
* rps27a (SVXHr_1785): small subunit ribosomal protein S27e [K02978]
* rps28a (SVXHr_0848): small subunit ribosomal protein S28e [K02979]
* rpsC (SVXHr_2273): small subunit ribosomal protein S3 [K02982]
* rps1a (SVXHr_0871): small subunit ribosomal protein S3Ae [K02984]
* rpsD (SVXHr_2041): small subunit ribosomal protein S4 [K02986]
* rps4a (SVXHr_2267): small subunit ribosomal protein S4e [K02987]
* rpsE (SVXHr_2259): small subunit ribosomal protein S5 [K02988]
* rps6a (SVXHr_0689): small subunit ribosomal protein S6e [K02991]
* rpsG (SVXHr_2175): small subunit ribosomal protein S7 [K02992]
* rpsH (SVXHr_2264): small subunit ribosomal protein S8 [K02994]
* rps8a (SVXHr_0707): small subunit ribosomal protein S8e [K02995]
* rpsI (SVXHr_2047): small subunit ribosomal protein S9 [K02996]
* SVXHr_1968: small subunit ribosomal protein aS21 [K07580]
